A KEGG organism pathway
Organism: Vibrio sp. J383 (Prokaryotes > Bacteria > other Gammaproteobacteria > Vibrio)
Genes are placed on KEGG's reference pathway by orthology. The organism may not use every step.
Only part of this genome's gene assignments is listed here.

Reaction sequence 1 (genes listed for only part of it)
1. 5-Phospho-alpha-D-ribose 1-diphosphate <=> 1-(5-Phospho-D-ribosyl)-ATP. 1-(5-Phospho-D-ribosyl)-ATP + Diphosphate <=> ATP + 5-Phospho-alpha-D-ribose 1-diphosphate (R01071, EC 2.4.2.17). Catalysed by ATP phosphoribosyltransferase: hisG (M4S28_06660).
2. 1-(5-Phospho-D-ribosyl)-ATP => Phosphoribosyl-AMP. 1-(5-Phospho-D-ribosyl)-ATP + H2O <=> Phosphoribosyl-AMP + Diphosphate (R04035, EC 3.6.1.31). Catalysed by phosphoribosyl-AMP cyclohydrolase / phosphoribosyl-ATP pyrophosphohydrolase: hisIE (M4S28_06695).
3. Phosphoribosyl-AMP => 5-(5-Phospho-D-ribosylaminoformimino)-1-(5-phosphoribosyl)-imidazole-4-carboxamide. Phosphoribosyl-AMP + H2O <=> 5-(5-Phospho-D-ribosylaminoformimino)-1-(5-phosphoribosyl)-imidazole-4-carboxamide (R04037, EC 3.5.4.19). Catalysed by phosphoribosyl-AMP cyclohydrolase / phosphoribosyl-ATP pyrophosphohydrolase: hisIE.
4. 5-(5-Phospho-D-ribosylaminoformimino)-1-(5-phosphoribosyl)-imidazole-4-carboxamide => N-(5'-Phospho-D-1'-ribulosylformimino)-5-amino-1-(5''-phospho-D-ribosyl)-4-imidazolecarboxamide. Reaction R04640.
5. N-(5'-Phospho-D-1'-ribulosylformimino)-5-amino-1-(5''-phospho-D-ribosyl)-4-imidazolecarboxamide => D-erythro-1-(Imidazol-4-yl)glycerol 3-phosphate. N-(5'-Phospho-D-1'-ribulosylformimino)-5-amino-1-(5''-phospho-D-ribosyl)-4-imidazolecarboxamide + L-Glutamine <=> D-erythro-1-(Imidazol-4-yl)glycerol 3-phosphate + 1-(5'-Phosphoribosyl)-5-amino-4-imidazolecarboxamide + L-Glutamate (R04558, EC 4.3.2.10). Catalysed by imidazole glycerol-phosphate synthase subunit HisH: hisH (M4S28_02325), hisH (M4S28_06680).
6. D-erythro-1-(Imidazol-4-yl)glycerol 3-phosphate => 3-(Imidazol-4-yl)-2-oxopropyl phosphate. D-erythro-1-(Imidazol-4-yl)glycerol 3-phosphate <=> 3-(Imidazol-4-yl)-2-oxopropyl phosphate + H2O (R03457, EC 4.2.1.19). Catalysed by imidazoleglycerol-phosphate dehydratase / histidinol-phosphatase: hisB (M4S28_06675).
7. 3-(Imidazol-4-yl)-2-oxopropyl phosphate <=> L-Histidinol phosphate. L-Histidinol phosphate + 2-Oxoglutarate <=> 3-(Imidazol-4-yl)-2-oxopropyl phosphate + L-Glutamate (R03243, EC 2.6.1.9). Catalysed by histidinol-phosphate aminotransferase: hisC (M4S28_06670), hisC (M4S28_11670).
8. L-Histidinol phosphate => L-Histidinol. L-Histidinol phosphate + H2O <=> L-Histidinol + Orthophosphate (R03013, EC 3.1.3.15). Catalysed by imidazoleglycerol-phosphate dehydratase / histidinol-phosphatase: hisB.
9. L-Histidinol => L-Histidinal. L-Histidinol + NAD+ <=> L-Histidinal + NADH + H+ (R03012, EC 1.1.1.23). Catalysed by histidinol dehydrogenase: hisD (M4S28_06665).
10. L-Histidinal => L-Histidine. L-Histidinal + H2O + NAD+ <=> L-Histidine + NADH + H+ (R01163, EC 1.1.1.23). Catalysed by histidinol dehydrogenase: hisD.

Further reactions
4-Imidazolone-5-propanoate => N-Formimino-L-glutamate. 4-Imidazolone-5-propanoate + H2O <=> N-Formimino-L-glutamate (R02288, EC 3.5.2.7). Catalysed by imidazolonepropionase: hutI (M4S28_11090).
N-Formimino-L-glutamate => L-Glutamate. N-Formimino-L-glutamate + H2O <=> L-Glutamate + Formamide (R02285, EC 3.5.3.8). Catalysed by formiminoglutamase: hutG (M4S28_11095).
L-Glutamate + L-Cysteine => gamma-L-Glutamyl-L-cysteine. ATP + L-Glutamate + L-Cysteine <=> ADP + Orthophosphate + gamma-L-Glutamyl-L-cysteine (R00894, EC 6.3.2.2). Catalysed by glutamate---cysteine ligase: gshA (M4S28_14785), gshA (M4S28_19205).

The pathway described above: Histidine metabolism - Vibrio sp. J383
KEGG pathway viz00340
Class: Metabolism > Amino acid metabolism

Modules complete in this genome
Histidine biosynthesis, PRPP => histidine (M00026)
